Metabolic pathways - Nocardiopsis sp. M1B1
KEGG pathway nocm01100
Organism: Nocardiopsis sp. M1B1
Genes are placed on KEGG's reference pathway by orthology. The organism may not use every step.
Only part of this genome's gene assignments is listed here.
Class: Pathway map

[UDP-GlcNAc biosynthesis, prokaryotes, Fru-6P => UDP-GlcNAc (module M00909, complete in this genome)]
1) D-Fructose 6-phosphate <=> D-Glucosamine 6-phosphate. Reaction R00768.
2) D-Glucosamine 6-phosphate <=> alpha-D-Glucosamine 1-phosphate. Reaction R02060.
3) alpha-D-Glucosamine 1-phosphate <=> N-Acetyl-alpha-D-glucosamine 1-phosphate. Acetyl-CoA + alpha-D-Glucosamine 1-phosphate <=> CoA + N-Acetyl-alpha-D-glucosamine 1-phosphate (R05332, EC 2.3.1.157). Catalysed by bifunctional UDP-N-acetylglucosamine pyrophosphorylase / glucosamine-1-phosphate N-acetyltransferase: glmU (ACSTA4_25065).
4) N-Acetyl-alpha-D-glucosamine 1-phosphate <=> UDP-N-acetyl-alpha-D-glucosamine. UTP + N-Acetyl-alpha-D-glucosamine 1-phosphate <=> Diphosphate + UDP-N-acetyl-alpha-D-glucosamine (R00416, EC 2.7.7.23). Catalysed by bifunctional UDP-N-acetylglucosamine pyrophosphorylase / glucosamine-1-phosphate N-acetyltransferase: glmU.

[Glycine cleavage system (module M00621, partly present)]
1) Glycine + Lipoylprotein <=> [Protein]-S8-aminomethyldihydrolipoyllysine + CO2. Reaction R03425.
2) [Protein]-S8-aminomethyldihydrolipoyllysine + Tetrahydrofolate <=> Dihydrolipoylprotein + 5,10-Methylenetetrahydrofolate + Ammonia (R04125, EC 2.1.2.10). Catalysed by glycine cleavage system T protein (aminomethyltransferase): gcvT (ACSTA4_06030).
3) Dihydrolipoylprotein <=> Lipoylprotein. Dihydrolipoylprotein + NAD+ <=> Lipoylprotein + NADH + H+ (R03815, EC 1.8.1.4). Catalysed by dihydrolipoyl dehydrogenase: lpdA (ACSTA4_00940), lpdA (ACSTA4_08960).
4) From the substrate of step 2: Glycine + Tetrahydrofolate <=> Ammonia + 5,10-Methylenetetrahydrofolate. Glycine + Tetrahydrofolate + NAD+ <=> 5,10-Methylenetetrahydrofolate + Ammonia + CO2 + NADH + H+ (R01221, EC 1.4.1.27). Catalysed by dihydrolipoyl dehydrogenase: lpdA; glycine cleavage system T protein (aminomethyltransferase): gcvT.

[Pentose phosphate pathway, oxidative phase, glucose-6P => ribulose-5P (module M00006, partly present)]
1) beta-D-Glucose 6-phosphate <=> D-Glucono-1,5-lactone 6-phosphate. Reaction R02736 or R10907.
2) D-Glucono-1,5-lactone 6-phosphate <=> 6-Phospho-D-gluconate. Reaction R02035.
3) 6-Phospho-D-gluconate <=> D-Ribulose 5-phosphate. 6-Phospho-D-gluconate + NADP+ <=> D-Ribulose 5-phosphate + CO2 + NADPH + H+ (R01528, EC 1.1.1.44). Catalysed by 6-phosphogluconate dehydrogenase: gnd (ACSTA4_00015). Alternatively: 6-Phospho-D-gluconate + NAD+ <=> D-Ribulose 5-phosphate + CO2 + NADH + H+ (R10221, EC 1.1.1.343). Catalysed by 6-phosphogluconate dehydrogenase: gnd.

[Further reactions]
Acetyl-[acyl-carrier protein] + Malonyl-[acyl-carrier protein] <=> Acetoacetyl-[acp]. Acetyl-[acyl-carrier protein] + Malonyl-[acyl-carrier protein] <=> Acetoacetyl-[acp] + CO2 + Acyl-carrier protein (R04355, EC 2.3.1.179). Catalysed by 3-oxoacyl-[acyl-carrier-protein] synthase II: fabF (ACSTA4_19830).
Butyryl-[acp] + Malonyl-[acyl-carrier protein] <=> 3-Oxohexanoyl-[acp]. Butyryl-[acp] + Malonyl-[acyl-carrier protein] <=> 3-Oxohexanoyl-[acp] + CO2 + Acyl-carrier protein (R04952, EC 2.3.1.179). Catalysed by 3-oxoacyl-[acyl-carrier-protein] synthase II: fabF.
Hexanoyl-[acp] + Malonyl-[acyl-carrier protein] <=> 3-Oxooctanoyl-[acp]. Hexanoyl-[acp] + Malonyl-[acyl-carrier protein] <=> 3-Oxooctanoyl-[acp] + CO2 + Acyl-carrier protein (R04957, EC 2.3.1.179). Catalysed by 3-oxoacyl-[acyl-carrier-protein] synthase II: fabF.
Octanoyl-[acp] + Malonyl-[acyl-carrier protein] <=> 3-Oxodecanoyl-[acp]. Octanoyl-[acp] + Malonyl-[acyl-carrier protein] <=> 3-Oxodecanoyl-[acp] + CO2 + Acyl-carrier protein (R04960, EC 2.3.1.179). Catalysed by 3-oxoacyl-[acyl-carrier-protein] synthase II: fabF.
Decanoyl-[acp] + Malonyl-[acyl-carrier protein] <=> 3-Oxododecanoyl-[acp]. Decanoyl-[acp] + Malonyl-[acyl-carrier protein] <=> 3-Oxododecanoyl-[acp] + CO2 + Acyl-carrier protein (R04963, EC 2.3.1.179). Catalysed by 3-oxoacyl-[acyl-carrier-protein] synthase II: fabF.
Dodecanoyl-[acyl-carrier protein] + Malonyl-[acyl-carrier protein] <=> 3-Oxotetradecanoyl-[acp]. Dodecanoyl-[acyl-carrier protein] + Malonyl-[acyl-carrier protein] <=> 3-Oxotetradecanoyl-[acp] + CO2 + Acyl-carrier protein (R04726, EC 2.3.1.179). Catalysed by 3-oxoacyl-[acyl-carrier-protein] synthase II: fabF.
Tetradecanoyl-[acp] + Malonyl-[acyl-carrier protein] <=> 3-Oxohexadecanoyl-[acp]. Tetradecanoyl-[acp] + Malonyl-[acyl-carrier protein] <=> 3-Oxohexadecanoyl-[acp] + CO2 + Acyl-carrier protein (R04968, EC 2.3.1.179). Catalysed by 3-oxoacyl-[acyl-carrier-protein] synthase II: fabF.
(R)-Methylmalonyl-CoA <=> Succinyl-CoA (R00833, EC 5.4.99.2). Catalysed by methylmalonyl-CoA mutase: scpA (ACSTA4_01690).
Succinate <=> Succinyl-CoA. ATP + Succinate + CoA <=> ADP + Orthophosphate + Succinyl-CoA (R00405, EC 6.2.1.5). Catalysed by succinyl-CoA synthetase alpha subunit: sucD (ACSTA4_04145), sucD (ACSTA4_25700); succinyl-CoA synthetase beta subunit: sucC (ACSTA4_04140).
D-Glyceraldehyde 3-phosphate <=> Glycerone phosphate (R01015, EC 5.3.1.1). Catalysed by triosephosphate isomerase (TIM): tpiA (ACSTA4_20100).
L-Methionine <=> S-Adenosyl-L-methionine. Orthophosphate + Diphosphate + S-Adenosyl-L-methionine <=> ATP + L-Methionine + H2O (R00177, EC 2.5.1.6). Catalysed by S-adenosylmethionine synthetase: metK (ACSTA4_20500).
5'-Phosphoribosyl-N-formylglycinamide <=> 2-(Formamido)-N1-(5'-phosphoribosyl)acetamidine. ATP + 5'-Phosphoribosyl-N-formylglycinamide + L-Glutamine + H2O <=> ADP + Orthophosphate + 2-(Formamido)-N1-(5'-phosphoribosyl)acetamidine + L-Glutamate (R04463, EC 6.3.5.3). Catalysed by phosphoribosylformylglycinamidine synthase subunit PurL: purL (ACSTA4_01180).
2-(Formamido)-N1-(5'-phosphoribosyl)acetamidine <=> Aminoimidazole ribotide. ATP + 2-(Formamido)-N1-(5'-phosphoribosyl)acetamidine <=> ADP + Orthophosphate + Aminoimidazole ribotide (R04208, EC 6.3.3.1). Catalysed by phosphoribosylformylglycinamidine cyclo-ligase: purM (ACSTA4_27360).
Phosphoenolpyruvate <=> Pyruvate. ATP + Pyruvate <=> ADP + Phosphoenolpyruvate (R00200, EC 2.7.1.40). Catalysed by pyruvate kinase: pyk (ACSTA4_20870).
L-Glutamate <=> L-Glutamyl-tRNA(Glu). tRNA(Glu) + L-Glutamate + ATP <=> L-Glutamyl-tRNA(Glu) + Diphosphate + AMP (R05578, EC 6.1.1.17). Catalysed by glutamyl-tRNA synthetase: gltX (ACSTA4_04755), gltX (ACSTA4_07015).
Malonyl-[acp] methyl ester <=> 3-Ketoglutaryl-[acp] methyl ester. Malonyl-[acp] methyl ester + Malonyl-[acyl-carrier protein] <=> 3-Ketoglutaryl-[acp] methyl ester + CO2 + Acyl-carrier protein (R10115, EC 2.3.1.179). Catalysed by 3-oxoacyl-[acyl-carrier-protein] synthase II: fabF.
Glutaryl-[acp] methyl ester <=> 3-Ketopimeloyl-[acp] methyl ester. Glutaryl-[acp] methyl ester + Malonyl-[acyl-carrier protein] <=> 3-Ketopimeloyl-[acp] methyl ester + CO2 + Acyl-carrier protein (R10119, EC 2.3.1.179). Catalysed by 3-oxoacyl-[acyl-carrier-protein] synthase II: fabF.
(2S,4S)-4-Hydroxy-2,3,4,5-tetrahydrodipicolinate <=> 2,3,4,5-Tetrahydrodipicolinate. 2,3,4,5-Tetrahydrodipicolinate + NAD+ + H2O <=> (2S,4S)-4-Hydroxy-2,3,4,5-tetrahydrodipicolinate + NADH + H+ (R04198, EC 1.17.1.8). Catalysed by 4-hydroxy-tetrahydrodipicolinate reductase: dapB (ACSTA4_07405).
(2S,4S)-4-Hydroxy-2,3,4,5-tetrahydrodipicolinate <=> 2,3,4,5-Tetrahydrodipicolinate. 2,3,4,5-Tetrahydrodipicolinate + NADP+ + H2O <=> (2S,4S)-4-Hydroxy-2,3,4,5-tetrahydrodipicolinate + NADPH + H+ (R04199, EC 1.17.1.8). Catalysed by 4-hydroxy-tetrahydrodipicolinate reductase: dapB.
D-Xylulose <=> D-Xylulose 5-phosphate. ATP + D-Xylulose <=> ADP + D-Xylulose 5-phosphate (R01639, EC 2.7.1.17). Catalysed by xylulokinase: xylB (ACSTA4_11290).
Enzyme N6-(dihydrolipoyl)lysine <=> Enzyme N6-(lipoyl)lysine. Enzyme N6-(dihydrolipoyl)lysine + NAD+ <=> Enzyme N6-(lipoyl)lysine + NADH + H+ (R07618, EC 1.8.1.4). Catalysed by dihydrolipoyl dehydrogenase: lpdA.
L-Citrulline + L-Aspartate <=> N-(L-Arginino)succinate. ATP + L-Citrulline + L-Aspartate <=> AMP + Diphosphate + N-(L-Arginino)succinate (R01954, EC 6.3.4.5). Catalysed by argininosuccinate synthase: argG (ACSTA4_22500).
7-Carboxy-7-carbaguanine <=> 7-Cyano-7-carbaguanine. 2 ATP + Ammonia + 7-Carboxy-7-carbaguanine <=> 2 AMP + 2 Diphosphate + 7-Cyano-7-carbaguanine (R09978, EC 6.3.4.20). Catalysed by 7-cyano-7-deazaguanine synthase: queC (ACSTA4_16875).
2-Dehydro-3-deoxy-D-arabino-heptonate 7-phosphate <=> 3-Dehydroquinate. 2-Dehydro-3-deoxy-D-arabino-heptonate 7-phosphate <=> 3-Dehydroquinate + Orthophosphate (R03083, EC 4.2.3.4). Catalysed by 3-dehydroquinate synthase: aroB (ACSTA4_08595).
Orotate + 5-Phospho-alpha-D-ribose 1-diphosphate <=> Orotidine 5'-phosphate. Orotidine 5'-phosphate + Diphosphate <=> Orotate + 5-Phospho-alpha-D-ribose 1-diphosphate (R01870, EC 2.4.2.10). Catalysed by orotate phosphoribosyltransferase: pyrE (ACSTA4_28520).
Urocanate <=> 4-Imidazolone-5-propanoate. 4-Imidazolone-5-propanoate <=> Urocanate + H2O (R02914, EC 4.2.1.49). Catalysed by urocanate hydratase: hutU (ACSTA4_20065).
(2S)-Lactyl-2-diphospho-5'-guanosine + 7,8-Didemethyl-8-hydroxy-5-deazariboflavin <=> Coenzyme F420-0. 7,8-Didemethyl-8-hydroxy-5-deazariboflavin + (2S)-Lactyl-2-diphospho-5'-guanosine <=> Coenzyme F420-0 + GMP (R09398, EC 2.7.8.28). Catalysed by LPPG:FO 2-phospho-L-lactate transferase: cofD (ACSTA4_23925).
Allantoate <=> Urea. Allantoate + H2O <=> (S)-Ureidoglycolate + Urea (R02422, EC 3.5.3.4). Catalysed by allantoicase: alc (ACSTA4_07770).
dTMP <=> dTDP. ATP + dTMP <=> ADP + dTDP (R02094, EC 2.7.4.9). Catalysed by dTMP kinase: tmk (ACSTA4_02595).
Sarcosine <=> Glycine. Sarcosine + H2O + Oxygen <=> Glycine + Formaldehyde + Hydrogen peroxide (R00610, EC 1.5.3.1). Catalysed by sarcosine oxidase: solA (ACSTA4_22680).
L-Glutamate + L-Cysteine <=> gamma-L-Glutamyl-L-cysteine. ATP + L-Glutamate + L-Cysteine <=> ADP + Orthophosphate + gamma-L-Glutamyl-L-cysteine (R00894, EC 6.3.2.2). Catalysed by glutamate---cysteine ligase: egtA (ACSTA4_07385).
Xanthosine 5'-phosphate <=> GMP. ATP + Xanthosine 5'-phosphate + Ammonia <=> AMP + Diphosphate + GMP (R01230, EC 6.3.5.2). Catalysed by GMP synthase (glutamine-hydrolysing): guaA (ACSTA4_25145).
Xanthosine 5'-phosphate <=> GMP. ATP + Xanthosine 5'-phosphate + L-Glutamine + H2O <=> AMP + Diphosphate + GMP + L-Glutamate (R01231, EC 6.3.5.2). Catalysed by GMP synthase (glutamine-hydrolysing): guaA.
Sulfate <=> Adenylyl sulfate. ATP + Sulfate <=> Diphosphate + Adenylyl sulfate (R00529, EC 2.7.7.4). Catalysed by sulfate adenylyltransferase subunit 2: cysD (ACSTA4_25010).
Starch <=> D-Glucose 1-phosphate. Starch + Orthophosphate <=> Amylose + D-Glucose 1-phosphate (R02111, EC 2.4.1.1). Catalysed by 4-alpha-glucanotransferase: malQ (ACSTA4_22210).
Ubiquinone + NADH + H+ => Ubiquinol + NAD+. Ubiquinone + NADH + H+ + 4 H+ <=> Ubiquinol + NAD+ + 4 H+ (R11945, EC 7.1.1.2). Catalysed by NADH-quinone oxidoreductase subunit F: nuoF (ACSTA4_03155).
D-Ribose 5-phosphate + D-Glyceraldehyde 3-phosphate + L-Glutamine <=> Pyridoxal phosphate. D-Ribose 5-phosphate + D-Glyceraldehyde 3-phosphate + L-Glutamine <=> Pyridoxal phosphate + L-Glutamate + 3 H2O + Orthophosphate (R10089, EC 4.3.3.6). Catalysed by pyridoxal 5'-phosphate synthase pdxS subunit: pdxS (ACSTA4_08315).
2-Oxoadipate <=> Glutaryl-CoA. 2-Oxoadipate + CoA + NAD+ <=> Glutaryl-CoA + CO2 + NADH + H+ (R01933, EC 1.2.1.-). Catalysed by dihydrolipoyl dehydrogenase: lpdA.
Malonyl-[acyl-carrier protein] + Hexadecanoyl-[acp] <=> 3-Oxostearoyl-[acp]. Hexadecanoyl-[acp] + Malonyl-[acyl-carrier protein] <=> 3-Oxostearoyl-[acp] + Acyl-carrier protein + CO2 (R07762, EC 2.3.1.179). Catalysed by 3-oxoacyl-[acyl-carrier-protein] synthase II: fabF.
Pyruvate <=> Acetyl-CoA. Pyruvate + CoA + NAD+ <=> Acetyl-CoA + CO2 + NADH + H+ (R00209, EC 1.2.1.104). Catalysed by dihydrolipoyl dehydrogenase: lpdA.
Phosphoenolpyruvate <=> Pyruvate. Nucleoside triphosphate + Pyruvate <=> NDP + Phosphoenolpyruvate (R02320, EC 2.7.1.40). Catalysed by pyruvate kinase: pyk.
Enolpyruvoyl-2-diphospho-5'-guanosine <=> Dehydro coenzyme F420-0. Enolpyruvoyl-2-diphospho-5'-guanosine + 7,8-Didemethyl-8-hydroxy-5-deazariboflavin <=> GMP + Dehydro coenzyme F420-0 (R12648, EC 2.7.8.28). Catalysed by LPPG:FO 2-phospho-L-lactate transferase: cofD.
2-Oxoglutarate <=> Succinyl-CoA. 2-Oxoglutarate + CoA + NAD+ <=> Succinyl-CoA + CO2 + NADH + H+ (R08549, EC 1.2.1.105). Catalysed by dihydrolipoyl dehydrogenase: lpdA.
Itaconate <=> Itaconyl-CoA. ATP + Itaconate + CoA <=> ADP + Orthophosphate + Itaconyl-CoA (R02404, EC 6.2.1.5). Catalysed by succinyl-CoA synthetase alpha subunit: sucD; succinyl-CoA synthetase beta subunit: sucC.
GDP <=> GTP. GTP + Pyruvate <=> GDP + Phosphoenolpyruvate (R00430, EC 2.7.1.40). Catalysed by pyruvate kinase: pyk.
Guanine <=> GMP. GMP + Diphosphate <=> Guanine + 5-Phospho-alpha-D-ribose 1-diphosphate (R01229, EC 2.4.2.8). Catalysed by hypoxanthine phosphoribosyltransferase: hpt (ACSTA4_02670).
Xanthine <=> Xanthosine 5'-phosphate. Xanthosine 5'-phosphate + Diphosphate <=> Xanthine + 5-Phospho-alpha-D-ribose 1-diphosphate (R02142, EC 2.4.2.8). Catalysed by hypoxanthine phosphoribosyltransferase: hpt.
Tetrahydrofolate <=> 10-Formyltetrahydrofolate. 10-Formyltetrahydrofolate + H2O <=> Formate + Tetrahydrofolate (R00944, EC 3.5.1.10). Catalysed by formyltetrahydrofolate deformylase: purU (ACSTA4_05925).
dATP <=> dADP. dATP + Pyruvate <=> dADP + Phosphoenolpyruvate (R01138, EC 2.7.1.40). Catalysed by pyruvate kinase: pyk.
IMP <=> Hypoxanthine. IMP + Diphosphate <=> Hypoxanthine + 5-Phospho-alpha-D-ribose 1-diphosphate (R01132, EC 2.4.2.8). Catalysed by hypoxanthine phosphoribosyltransferase: hpt.
dUDP <=> dUMP. ATP + dUMP <=> ADP + dUDP (R02098, EC 2.7.4.9). Catalysed by dTMP kinase: tmk.
L-Homocysteine <=> L-Methionine. S-Methyl-L-methionine + L-Homocysteine <=> 2 L-Methionine (R11063, EC 2.1.1.10). Catalysed by homocysteine S-methyltransferase: mmuM (ACSTA4_08660).
dGDP <=> dGTP. dGTP + Pyruvate <=> dGDP + Phosphoenolpyruvate (R01858, EC 2.7.1.40). Catalysed by pyruvate kinase: pyk.
Formyl-CoA + Oxalate <=> Oxalyl-CoA + Formate. Formyl-CoA + Oxalate <=> Formate + Oxalyl-CoA (R07290, EC 2.8.3.16). Catalysed by formyl-CoA transferase: frc (ACSTA4_25720).
Maltose <=> D-Glucose. Amylose + n D-Glucose <=> n Maltose (R05196, EC 2.4.1.25). Catalysed by 4-alpha-glucanotransferase: malQ.
Glutaminyl-tRNA <=> L-Glutamyl-tRNA(Gln). Glutaminyl-tRNA + L-Glutamate + Orthophosphate + ADP <=> L-Glutamyl-tRNA(Gln) + L-Glutamine + ATP + H2O (R03905, EC 6.3.5.7). Catalysed by aspartyl-tRNA(Asn)/glutamyl-tRNA(Gln) amidotransferase subunit B: gatB (ACSTA4_04690).
(S)-2-Aminobutanoate <=> gamma-L-Glutamyl-L-2-aminobutyrate. ATP + L-Glutamate + (S)-2-Aminobutanoate <=> ADP + Orthophosphate + gamma-L-Glutamyl-L-2-aminobutyrate (R10993, EC 6.3.2.2). Catalysed by glutamate---cysteine ligase: egtA.
Acyl-[acyl-carrier protein] + Malonyl-[acyl-carrier protein] <=> 3-Oxoacyl-[acyl-carrier protein] + CO2 + Acyl-carrier protein (R02768, EC 2.3.1.179). Catalysed by 3-oxoacyl-[acyl-carrier-protein] synthase II: fabF.

[Other genes on the map]
atpA (ACSTA4_05520): F-type H+/Na+-transporting ATPase subunit alpha [K02111; EC 7.1.2.2, 7.2.2.1]
qcrA (ACSTA4_20700): quinol---cytochrome c reductase iron-sulfur subunit [K03890; EC 7.1.1.8]
qcrA (ACSTA4_20720): quinol---cytochrome c reductase iron-sulfur subunit [K03890; EC 7.1.1.8]

[Modules complete in this genome]
De novo purine biosynthesis, PRPP + glutamine => IMP (M00048)
NADH:quinone oxidoreductase, prokaryotes (M00144)
Purine degradation, xanthine => urea (M00546)
Cytochrome bc1 complex respiratory unit (M00151)
F-type ATPase, prokaryotes and chloroplasts (M00157)
UDP-GlcNAc biosynthesis, prokaryotes, Fru-6P => UDP-GlcNAc (M00909)
UDP-MurNAc biosynthesis, Fru-6P => UDP-MurNAc (M00995)
Ornithine-ammonia cycle (M00978)
